Path2Models BMID000000141958: Biosynthesis of siderophore group nonribosomal peptides
Organism: Lacinutrix sp. (strain 5H-3-7-4)
1 reaction and 2 genes.
The model assigns no subsystems; reactions are grouped by the KEGG pathway of their KEGG reaction, so a group may be only a fragment of its pathway. Arrows are two-way because the pipeline did not curate directions.

1. chorismate hydroxymutase (MNXR3070_i), EC 5.4.4.2, 5.4.99.6
   chorismate(2-) <=> isochorismate(2-)  (intracellular)
   Genes: Lacal_2309 or MetaCyc_GHSZ_2349_MONOMER

Genes: Lacal_2309, MetaCyc_GHSZ_2349_MONOMER